Escherichia coli str. K-12 substr. MG1655 (brsynth/rpExtractSink): seed:Isoprenoid Biosynthesis/IsopentenylPP to DimethylallylPP
Organism: Escherichia coli K-12
12 reactions and 11 genes.
The model file names no subsystems; reactions are grouped by the subsystem or pathway that their identifiers have in BiGG, VMH, KEGG or MetaCyc, so a group may be only a fragment of its pathway.

1. R1D0E6BA2, EC 2.2.1.7
   H(+) + pyruvate + D-glyceraldehyde 3-phosphate → CO2 + 1-deoxy-D-xylulose 5-phosphate  (cytoplasm)
   Genes: DXS_ECOLI

2. R44EABFA5, EC 1.1.1.267
   H(+) + NADPH + 1-deoxy-D-xylulose 5-phosphate → 2-C-methyl-D-erythritol 4-phosphate + NADP(+)  (cytoplasm)
   Genes: DXR_ECOLI

3. RA5E05149, EC 2.7.7.60
   H(+) + 2-C-methyl-D-erythritol 4-phosphate + CTP → diphosphate + 4-CDP-2-C-methyl-D-erythritol  (cytoplasm)
   Genes: ISPD_ECOLI

4. R6DC5ED65, EC 2.7.1.148
   4-CDP-2-C-methyl-D-erythritol + ATP → H(+) + 4-CDP-2-C-methyl-D-erythritol 2-phosphate + ADP  (cytoplasm)
   Genes: ISPE_ECOLI

5. R870CDBC7, EC 4.6.1.12
   4-CDP-2-C-methyl-D-erythritol 2-phosphate → 2-C-methyl-D-erythritol 2,4-cyclic diphosphate + CMP  (cytoplasm)
   Genes: ISPF_ECOLI

6. R43732CB3_1, EC 2.3.1.9
   CoA + acetoacetyl-CoA ⇌ 2 acetyl-CoA  (cytoplasm)
   Genes: ATOB_ECOLI

7. R43732CB3_2, EC 2.3.1.9
   CoA + acetoacetyl-CoA → 2 acetyl-CoA  (cytoplasm)
   Genes: FADA_ECOLI or FADI_ECOLI

8. R553C4BBD, EC 1.17.1.2
   H(+) + NADH + (2E)-4-hydroxy-3-methylbut-2-enyl diphosphate → dimethylallyl diphosphate + H2O + NAD(+)  (cytoplasm)
   Genes: ISPH_ECOLI

9. R4D22A370, EC 5.3.3.2
   dimethylallyl diphosphate ⇌ isopentenyl diphosphate  (cytoplasm)
   Genes: IDI_ECOLI

10. R4E5FD3D5, EC 2.5.1.10
   (2E)-geranyl diphosphate + isopentenyl diphosphate → diphosphate + (2E,6E)-farnesyl diphosphate  (cytoplasm)
   Genes: ISPA_ECOLI

11. RBCEFD4FC, EC 2.5.1.1
   dimethylallyl diphosphate + isopentenyl diphosphate → (2E)-geranyl diphosphate + diphosphate  (cytoplasm)
   Genes: ISPA_ECOLI

12. R5BA06EDB, EC 1.17.1.2
   H(+) + NADH + (2E)-4-hydroxy-3-methylbut-2-enyl diphosphate → H2O + NAD(+) + isopentenyl diphosphate  (cytoplasm)
   Genes: ISPH_ECOLI